A KEGG organism pathway
Organism: Chromobacterium phragmitis IIBBL 112-1 (Prokaryotes > Bacteria > Betaproteobacteria > Chromobacterium) (part 2 of 8)
The steps and any description are KEGG's general ones. This genome's genes are matched to them by orthology.

Reaction sequence 9
Step 1: Cob(II)yrinate a,c diamide <=> Adenosyl cobyrinate a,c diamide. 2 ATP + 2 Cob(II)yrinate a,c diamide + [Reduced NADPH---hemoprotein reductase] <=> 2 Triphosphate + 2 Adenosyl cobyrinate a,c diamide + [Oxidized NADPH---hemoprotein reductase] (R12184, EC 2.5.1.17). Catalysed by cob(I)alamin adenosyltransferase: DK842_21580; cob(I)alamin adenosyltransferase: cobO (DK842_00215).
Step 2: Adenosyl cobyrinate a,c diamide <=> Adenosyl cobyrinate hexaamide. Adenosyl cobyrinate a,c diamide + 4 L-Glutamine + 4 ATP + 4 H2O <=> Adenosyl cobyrinate hexaamide + 4 L-Glutamate + 4 Orthophosphate + 4 ADP (R05225, EC 6.3.5.10). Catalysed by adenosylcobyric acid synthase: DK842_00120.
Step 3: Adenosyl cobyrinate hexaamide <=> Adenosyl cobinamide. ATP + Adenosyl cobyrinate hexaamide + (R)-1-Aminopropan-2-ol <=> ADP + Orthophosphate + Adenosyl cobinamide (R07302, EC 6.3.1.10). Catalysed by cobalamin biosynthesis protein CobC: DK842_00130; adenosylcobinamide-phosphate synthase: DK842_00125, DK842_12550.
Step 4: Adenosyl cobinamide <=> Adenosyl cobinamide phosphate. Adenosyl cobinamide + ATP <=> Adenosyl cobinamide phosphate + ADP (R05221, EC 2.7.1.156). Catalysed by adenosylcobinamide kinase / adenosylcobinamide-phosphate guanylyltransferase: DK842_06815. Alternatively: Adenosyl cobinamide + GTP <=> Adenosyl cobinamide phosphate + GDP (R06558, EC 2.7.1.156). Catalysed by adenosylcobinamide kinase / adenosylcobinamide-phosphate guanylyltransferase: DK842_06815.
  Alternative to steps 3-4: Adenosyl cobyrinate hexaamide <=> Adenosyl cobinamide phosphate. Adenosyl cobyrinate hexaamide + D-1-Aminopropan-2-ol O-phosphate + ATP <=> Adenosyl cobinamide phosphate + ADP + Orthophosphate (R06529, EC 6.3.1.10). Catalysed by cobalamin biosynthesis protein CobC: DK842_00130; adenosylcobinamide-phosphate synthase: DK842_00125, DK842_12550.
Step 5: Adenosyl cobinamide phosphate <=> Adenosine-GDP-cobinamide. Adenosyl cobinamide phosphate + GTP <=> Adenosine-GDP-cobinamide + Diphosphate (R05222, EC 2.7.7.62). Catalysed by adenosylcobinamide kinase / adenosylcobinamide-phosphate guanylyltransferase: DK842_06815.
Step 6: New starting compound: Dimethylbenzimidazole <=> N1-(5-Phospho-alpha-D-ribosyl)-5,6-dimethylbenzimidazole. Nicotinate D-ribonucleotide + Dimethylbenzimidazole <=> Nicotinate + N1-(5-Phospho-alpha-D-ribosyl)-5,6-dimethylbenzimidazole + H+ (R04148, EC 2.4.2.21). Catalysed by nicotinate-nucleotide--dimethylbenzimidazole phosphoribosyltransferase: cobT (DK842_06825).
Step 7: N1-(5-Phospho-alpha-D-ribosyl)-5,6-dimethylbenzimidazole <=> alpha-Ribazole. N1-(5-Phospho-alpha-D-ribosyl)-5,6-dimethylbenzimidazole + H2O <=> alpha-Ribazole + Orthophosphate (R04594, EC 3.1.3.73). Catalysed by alpha-ribazole phosphatase: DK842_06830.
Step 8: Adenosine-GDP-cobinamide + alpha-Ribazole <=> Cobamide coenzyme. Cobamide coenzyme + GMP <=> Adenosine-GDP-cobinamide + alpha-Ribazole (R05223, EC 2.7.8.26). Catalysed by adenosylcobinamide-GDP ribazoletransferase: cobS (DK842_06835).

Reaction sequence 10
Step 1: Malonyl-[acyl-carrier protein] <=> Malonyl-[acp] methyl ester. S-Adenosyl-L-methionine + Malonyl-[acyl-carrier protein] <=> S-Adenosyl-L-homocysteine + Malonyl-[acp] methyl ester (R09543, EC 2.1.1.197). Catalysed by malonyl-CoA O-methyltransferase: bioC (DK842_09410).
Step 2: Malonyl-[acp] methyl ester <=> 3-Ketoglutaryl-[acp] methyl ester. Malonyl-[acp] methyl ester + Malonyl-[acyl-carrier protein] <=> 3-Ketoglutaryl-[acp] methyl ester + CO2 + Acyl-carrier protein (R10115, EC 2.3.1.179). Catalysed by 3-oxoacyl-[acyl-carrier-protein] synthase II: DK842_00305, fabF, DK842_11860, DK842_11865.
Step 3: 3-Ketoglutaryl-[acp] methyl ester <=> 3-Hydroxyglutaryl-[acp] methyl ester. 3-Ketoglutaryl-[acp] methyl ester + NADPH + H+ <=> 3-Hydroxyglutaryl-[acp] methyl ester + NADP+ (R10116, EC 1.1.1.100). Catalysed by 3-oxoacyl-[acyl-carrier protein] reductase: DK842_00280, fabG, DK842_02960, DK842_11870.
Step 4: 3-Hydroxyglutaryl-[acp] methyl ester <=> Enoylglutaryl-[acp] methyl ester. 3-Hydroxyglutaryl-[acp] methyl ester <=> Enoylglutaryl-[acp] methyl ester + H2O (R10117, EC 4.2.1.59). Catalysed by 3-hydroxyacyl-[acyl-carrier-protein] dehydratase: DK842_11855, fabZ.
Step 5: Enoylglutaryl-[acp] methyl ester <=> Glutaryl-[acp] methyl ester. Enoylglutaryl-[acp] methyl ester + NADPH + H+ <=> Glutaryl-[acp] methyl ester + NADP+ (R10118, EC 1.3.1.10). Catalysed by enoyl-[acyl-carrier protein] reductase I: DK842_03785, DK842_22595.
Step 6: Glutaryl-[acp] methyl ester <=> 3-Ketopimeloyl-[acp] methyl ester. Glutaryl-[acp] methyl ester + Malonyl-[acyl-carrier protein] <=> 3-Ketopimeloyl-[acp] methyl ester + CO2 + Acyl-carrier protein (R10119, EC 2.3.1.179). Catalysed by 3-oxoacyl-[acyl-carrier-protein] synthase II: DK842_00305, fabF, DK842_11860, DK842_11865.
Step 7: 3-Ketopimeloyl-[acp] methyl ester <=> 3-Hydroxypimeloyl-[acp] methyl ester. 3-Ketopimeloyl-[acp] methyl ester + NADPH + H+ <=> 3-Hydroxypimeloyl-[acp] methyl ester + NADP+ (R10120, EC 1.1.1.100). Catalysed by 3-oxoacyl-[acyl-carrier protein] reductase: DK842_00280, fabG, DK842_02960, DK842_11870.
Step 8: 3-Hydroxypimeloyl-[acp] methyl ester <=> Enoylpimeloyl-[acp] methyl ester. 3-Hydroxypimeloyl-[acp] methyl ester <=> Enoylpimeloyl-[acp] methyl ester + H2O (R10121, EC 4.2.1.59). Catalysed by 3-hydroxyacyl-[acyl-carrier-protein] dehydratase: DK842_11855, fabZ.
Step 9: Enoylpimeloyl-[acp] methyl ester <=> Pimeloyl-[acyl-carrier protein] methyl ester. Enoylpimeloyl-[acp] methyl ester + NADPH + H+ <=> Pimeloyl-[acyl-carrier protein] methyl ester + NADP+ (R10122, EC 1.3.1.10). Catalysed by enoyl-[acyl-carrier protein] reductase I: DK842_03785, DK842_22595.
Step 10: Pimeloyl-[acyl-carrier protein] methyl ester <=> Pimeloyl-[acyl-carrier protein]. Pimeloyl-[acyl-carrier protein] methyl ester + H2O <=> Pimeloyl-[acyl-carrier protein] + Methanol (R09725, EC 3.1.1.85). Catalysed by pimeloyl-[acyl-carrier protein] methyl ester esterase: bioH (DK842_09405).

Reaction sequence 11 (genes listed for only part of it)
Step 1: 5-Phospho-alpha-D-ribose 1-diphosphate <=> 1-(5-Phospho-D-ribosyl)-ATP. 1-(5-Phospho-D-ribosyl)-ATP + Diphosphate <=> ATP + 5-Phospho-alpha-D-ribose 1-diphosphate (R01071, EC 2.4.2.17). Catalysed by ATP phosphoribosyltransferase: DK842_06225; ATP phosphoribosyltransferase regulatory subunit: DK842_02645.
Step 2: 1-(5-Phospho-D-ribosyl)-ATP <=> Phosphoribosyl-AMP. 1-(5-Phospho-D-ribosyl)-ATP + H2O <=> Phosphoribosyl-AMP + Diphosphate (R04035, EC 3.6.1.31). Catalysed by phosphoribosyl-ATP pyrophosphohydrolase: DK842_06180.
Step 3: Phosphoribosyl-AMP <=> 5-(5-Phospho-D-ribosylaminoformimino)-1-(5-phosphoribosyl)-imidazole-4-carboxamide. Phosphoribosyl-AMP + H2O <=> 5-(5-Phospho-D-ribosylaminoformimino)-1-(5-phosphoribosyl)-imidazole-4-carboxamide (R04037, EC 3.5.4.19). Catalysed by phosphoribosyl-AMP cyclohydrolase: DK842_06185.
Step 4: 5-(5-Phospho-D-ribosylaminoformimino)-1-(5-phosphoribosyl)-imidazole-4-carboxamide <=> N-(5'-Phospho-D-1'-ribulosylformimino)-5-amino-1-(5''-phospho-D-ribosyl)-4-imidazolecarboxamide (R04640, EC 5.3.1.16). Catalysed by phosphoribosylformimino-5-aminoimidazole carboxamide ribotide isomerase: DK842_06195.
Step 5: N-(5'-Phospho-D-1'-ribulosylformimino)-5-amino-1-(5''-phospho-D-ribosyl)-4-imidazolecarboxamide <=> D-erythro-1-(Imidazol-4-yl)glycerol 3-phosphate. N-(5'-Phospho-D-1'-ribulosylformimino)-5-amino-1-(5''-phospho-D-ribosyl)-4-imidazolecarboxamide + L-Glutamine <=> D-erythro-1-(Imidazol-4-yl)glycerol 3-phosphate + 1-(5'-Phosphoribosyl)-5-amino-4-imidazolecarboxamide + L-Glutamate (R04558, EC 4.3.2.10). Catalysed by imidazole glycerol-phosphate synthase subunit HisF: DK842_06190; imidazole glycerol-phosphate synthase subunit HisH: DK842_06200.
Step 6: D-erythro-1-(Imidazol-4-yl)glycerol 3-phosphate <=> 3-(Imidazol-4-yl)-2-oxopropyl phosphate. D-erythro-1-(Imidazol-4-yl)glycerol 3-phosphate <=> 3-(Imidazol-4-yl)-2-oxopropyl phosphate + H2O (R03457, EC 4.2.1.19). Catalysed by imidazoleglycerol-phosphate dehydratase: DK842_06205.
Step 7: 3-(Imidazol-4-yl)-2-oxopropyl phosphate <=> L-Histidinol phosphate. L-Histidinol phosphate + 2-Oxoglutarate <=> 3-(Imidazol-4-yl)-2-oxopropyl phosphate + L-Glutamate (R03243, EC 2.6.1.9). Catalysed by histidinol-phosphate aminotransferase: DK842_06210, DK842_09155.
Step 8: L-Histidinol phosphate <=> L-Histidinol. Reaction R03013. No gene is listed for this step.
Step 9: L-Histidinol <=> L-Histidinal. L-Histidinol + NAD+ <=> L-Histidinal + NADH + H+ (R03012, EC 1.1.1.23). Catalysed by histidinol dehydrogenase: hisD (DK842_06220).
Step 10: L-Histidinal <=> L-Histidine. L-Histidinal + H2O + NAD+ <=> L-Histidine + NADH + H+ (R01163, EC 1.1.1.23). Catalysed by histidinol dehydrogenase: hisD.

Reaction sequence 12
Step 1: Chorismate <=> 4-Hydroxybenzoate. 4-Hydroxybenzoate + Pyruvate <=> Chorismate (R01302, EC 4.1.3.40). Catalysed by chorismate lyase: DK842_03125.
Step 2: 4-Hydroxybenzoate + all-trans-Polyprenyl diphosphate <=> 4-Hydroxy-3-polyprenylbenzoate. all-trans-Polyprenyl diphosphate + 4-Hydroxybenzoate <=> 4-Hydroxy-3-polyprenylbenzoate + Diphosphate (R05000, EC 2.5.1.39). Catalysed by 4-hydroxybenzoate polyprenyltransferase: DK842_03130.
Step 3: 4-Hydroxy-3-polyprenylbenzoate <=> 2-Polyprenylphenol. 2-Polyprenylphenol + CO2 <=> 4-Hydroxy-3-polyprenylbenzoate (R04985, EC 4.1.1.98). Catalysed by 4-hydroxy-3-polyprenylbenzoate decarboxylase: DK842_11020; flavin prenyltransferase: DK842_01555.
Step 4: 2-Polyprenylphenol <=> 2-Polyprenyl-6-hydroxyphenol. 2-Polyprenylphenol + NADPH + H+ + Oxygen <=> 2-Polyprenyl-6-hydroxyphenol + NADP+ + H2O (R08768, EC 1.14.13.240). Catalysed by 2-polyprenylphenol 6-hydroxylase: DK842_00515.
Step 5: 2-Polyprenyl-6-hydroxyphenol <=> 2-Polyprenyl-6-methoxyphenol. 2-Polyprenyl-6-hydroxyphenol + S-Adenosyl-L-methionine <=> 2-Polyprenyl-6-methoxyphenol + S-Adenosyl-L-homocysteine (R08769, EC 2.1.1.222). Catalysed by 2-polyprenyl-6-hydroxyphenyl methylase / 3-demethylubiquinone-9 3-methyltransferase: DK842_12720.
Step 6: 2-Polyprenyl-6-methoxyphenol <=> 2-Methoxy-6-all-trans-polyprenyl-1,4-benzoquinol. 2-Polyprenyl-6-methoxyphenol + Oxygen <=> 2-Methoxy-6-all-trans-polyprenyl-1,4-benzoquinol + H2O (R12658, EC 1.14.13.-). Catalysed by 2-octaprenyl-6-methoxyphenol hydroxylase: DK842_00520.
Step 7: 2-Methoxy-6-all-trans-polyprenyl-1,4-benzoquinol <=> 5-Methoxy-2-methyl-3-(all-trans-polyprenyl)benzene-1,4-diol. S-Adenosyl-L-methionine + 2-Methoxy-6-all-trans-polyprenyl-1,4-benzoquinol <=> S-Adenosyl-L-homocysteine + 5-Methoxy-2-methyl-3-(all-trans-polyprenyl)benzene-1,4-diol (R09737, EC 2.1.1.201). Catalysed by demethylmenaquinone methyltransferase / 2-methoxy-6-polyprenyl-1,4-benzoquinol methylase: DK842_12480.
Step 8: 5-Methoxy-2-methyl-3-(all-trans-polyprenyl)benzene-1,4-diol <=> 3-Demethylubiquinol. 5-Methoxy-2-methyl-3-(all-trans-polyprenyl)benzene-1,4-diol + Reduced acceptor + Oxygen <=> 3-Demethylubiquinol + Acceptor + H2O (R12067, EC 1.14.99.60). Catalysed by 3-demethoxyubiquinol 3-hydroxylase: ubiF (DK842_13205); 3-demethoxyubiquinol 3-hydroxylase: DK842_01720.
Step 9: 3-Demethylubiquinol <=> Ubiquinol. S-Adenosyl-L-methionine + 3-Demethylubiquinol <=> S-Adenosyl-L-homocysteine + Ubiquinol (R12657, EC 2.1.1.64). Catalysed by 2-polyprenyl-6-hydroxyphenyl methylase / 3-demethylubiquinone-9 3-methyltransferase: DK842_12720.

Reaction sequence 13
Step 1: ADP <=> dADP. dADP + Thioredoxin disulfide + H2O <=> Thioredoxin + ADP (R02017, EC 1.17.4.1). Catalysed by ribonucleoside-diphosphate reductase alpha chain: DK842_14860, DK842_18785; ribonucleoside-diphosphate reductase beta chain: DK842_18765.
Step 2: dADP <=> dATP. ATP + dADP <=> ADP + dATP (R01137, EC 2.7.4.6). Catalysed by nucleoside-diphosphate kinase: DK842_02710.
Step 3: New starting compound: GDP <=> dGDP. dGDP + Thioredoxin disulfide + H2O <=> GDP + Thioredoxin (R02019, EC 1.17.4.1). Catalysed by ribonucleoside-diphosphate reductase alpha chain: DK842_14860, DK842_18785; ribonucleoside-diphosphate reductase beta chain: DK842_18765.
Step 4: dGDP <=> dGTP. ATP + dGDP <=> ADP + dGTP (R01857, EC 2.7.4.6). Catalysed by nucleoside-diphosphate kinase: DK842_02710.
Step 5: New starting compound: CDP <=> dCDP. dCDP + Thioredoxin disulfide + H2O <=> Thioredoxin + CDP (R02024, EC 1.17.4.1). Catalysed by ribonucleoside-diphosphate reductase alpha chain: DK842_14860, DK842_18785; ribonucleoside-diphosphate reductase beta chain: DK842_18765.
Step 6: dCDP <=> dCTP. ATP + dCDP <=> ADP + dCTP (R02326, EC 2.7.4.6). Catalysed by nucleoside-diphosphate kinase: DK842_02710.
Step 7: New starting compound: UDP <=> dUDP. dUDP + Thioredoxin disulfide + H2O <=> Thioredoxin + UDP (R02018, EC 1.17.4.1). Catalysed by ribonucleoside-diphosphate reductase alpha chain: DK842_14860, DK842_18785; ribonucleoside-diphosphate reductase beta chain: DK842_18765.
Step 8: dUDP <=> dUTP. ATP + dUDP <=> ADP + dUTP (R02331, EC 2.7.4.6). Catalysed by nucleoside-diphosphate kinase: DK842_02710.

Reaction sequence 14
Step 1: L-Glutamyl-tRNA(Glu) <=> (S)-4-Amino-5-oxopentanoate. Reaction R04109 (DK842_08945), as in step 2 of reaction sequence 4.
Step 2: (S)-4-Amino-5-oxopentanoate <=> 5-Aminolevulinate. Reaction R02272 (hemL, DK842_11445, DK842_20975), as in step 3 of reaction sequence 4.
Step 3: 5-Aminolevulinate <=> Porphobilinogen. Reaction R00036 (DK842_15505), as in step 4 of reaction sequence 4.
Step 4: Porphobilinogen <=> Hydroxymethylbilane. Reaction R00084 (DK842_09075), as in step 5 of reaction sequence 4.
Step 5: Hydroxymethylbilane <=> Uroporphyrinogen III. Reaction R03165 (DK842_09085), as in step 6 of reaction sequence 4.
Step 6: Uroporphyrinogen III <=> Precorrin 2. 2 S-Adenosyl-L-methionine + Uroporphyrinogen III <=> 2 S-Adenosyl-L-homocysteine + Precorrin 2 (R03194, EC 2.1.1.107). Catalysed by uroporphyrin-III C-methyltransferase / precorrin-2 dehydrogenase / sirohydrochlorin ferrochelatase: cobA (DK842_05285); uroporphyrin-III C-methyltransferase: cobA (DK842_00155); uroporphyrin-III C-methyltransferase: DK842_09090.
Step 7: Precorrin 2 <=> Sirohydrochlorin. Precorrin 2 + NAD+ <=> Sirohydrochlorin + NADH + H+ (R03947, EC 1.3.1.76). Catalysed by uroporphyrin-III C-methyltransferase / precorrin-2 dehydrogenase / sirohydrochlorin ferrochelatase: cobA.
Step 8: Sirohydrochlorin <=> Siroheme. Siroheme + 2 H+ <=> Fe2+ + Sirohydrochlorin (R02864, EC 4.99.1.4). Catalysed by uroporphyrin-III C-methyltransferase / precorrin-2 dehydrogenase / sirohydrochlorin ferrochelatase: cobA.

Reaction sequence 15
Step 1: Chorismate <=> 4-Hydroxybenzoate. Reaction R01302 (DK842_03125), as in step 1 of reaction sequence 12.
Step 2: 4-Hydroxybenzoate + all-trans-Polyprenyl diphosphate <=> 4-Hydroxy-3-polyprenylbenzoate. Reaction R05000 (DK842_03130), as in step 2 of reaction sequence 12.
Step 3: 4-Hydroxy-3-polyprenylbenzoate <=> 2-Polyprenylphenol. Reaction R04985 (DK842_11020, DK842_01555), as in step 3 of reaction sequence 12.
Step 4: 2-Polyprenylphenol <=> 2-Polyprenyl-6-hydroxyphenol. 2-Polyprenylphenol + Prephenate + Acceptor <=> 2-Polyprenyl-6-hydroxyphenol + Phenylpyruvate + CO2 + Reduced acceptor (R13439, EC 1.97.1.15). Catalysed by 2-(all-trans-polyprenyl)phenol 6-hydroxylase (prephenate) UbiU: DK842_11145; 2-(all-trans-polyprenyl)phenol 6-hydroxylase (prephenate) UbiV: DK842_11140.
Step 5: 2-Polyprenyl-6-hydroxyphenol <=> 2-Polyprenyl-6-methoxyphenol. Reaction R08769 (DK842_12720), as in step 5 of reaction sequence 12.
Step 6: 2-Polyprenyl-6-methoxyphenol <=> 2-Methoxy-6-all-trans-polyprenyl-1,4-benzoquinol. 2-Polyprenyl-6-methoxyphenol + Prephenate + Acceptor <=> 2-Methoxy-6-all-trans-polyprenyl-1,4-benzoquinol + Phenylpyruvate + CO2 + Reduced acceptor (R13440, EC 1.97.1.15). Catalysed by 2-(all-trans-polyprenyl)phenol 6-hydroxylase (prephenate) UbiU: DK842_11145; 2-(all-trans-polyprenyl)phenol 6-hydroxylase (prephenate) UbiV: DK842_11140.
Step 7: 2-Methoxy-6-all-trans-polyprenyl-1,4-benzoquinol <=> 5-Methoxy-2-methyl-3-(all-trans-polyprenyl)benzene-1,4-diol. Reaction R09737 (DK842_12480), as in step 7 of reaction sequence 12.
Step 8: 5-Methoxy-2-methyl-3-(all-trans-polyprenyl)benzene-1,4-diol <=> 3-Demethylubiquinol. 5-Methoxy-2-methyl-3-(all-trans-polyprenyl)benzene-1,4-diol + Prephenate + Acceptor <=> 3-Demethylubiquinol + Phenylpyruvate + CO2 + Reduced acceptor (R13441, EC 1.97.1.15). Catalysed by 2-(all-trans-polyprenyl)phenol 6-hydroxylase (prephenate) UbiU: DK842_11145; 2-(all-trans-polyprenyl)phenol 6-hydroxylase (prephenate) UbiV: DK842_11140.
Step 9: 3-Demethylubiquinol <=> Ubiquinol. Reaction R12657 (DK842_12720), as in step 9 of reaction sequence 12.

Reaction sequence 16
Step 1: GTP <=> Formamidopyrimidine nucleoside triphosphate. Reaction R00428 (DK842_13195, DK842_19120), as in step 1 of reaction sequence 2.
Step 2: Formamidopyrimidine nucleoside triphosphate <=> 2,5-Diaminopyrimidine nucleoside triphosphate. Reaction R05046 (DK842_13195, DK842_19120), as in step 2 of reaction sequence 2.
Step 3: 2,5-Diaminopyrimidine nucleoside triphosphate <=> 2,5-Diamino-6-(5'-triphosphoryl-3',4'-trihydroxy-2'-oxopentyl)-amino-4-oxopyrimidine. Reaction R05048 (DK842_13195, DK842_19120), as in step 3 of reaction sequence 2.
Step 4: 2,5-Diamino-6-(5'-triphosphoryl-3',4'-trihydroxy-2'-oxopentyl)-amino-4-oxopyrimidine <=> 7,8-Dihydroneopterin 3'-triphosphate. Reaction R04639 (DK842_13195, DK842_19120), as in step 4 of reaction sequence 2.
Step 5: 7,8-Dihydroneopterin 3'-triphosphate <=> 6-Carboxy-5,6,7,8-tetrahydropterin. 7,8-Dihydroneopterin 3'-triphosphate + H2O <=> 6-Carboxy-5,6,7,8-tetrahydropterin + Acetaldehyde + Triphosphate (R09959, EC 4.1.2.50). Catalysed by 6-pyruvoyltetrahydropterin/6-carboxytetrahydropterin synthase: DK842_02470.
Step 6: 6-Carboxy-5,6,7,8-tetrahydropterin <=> 7-Carboxy-7-carbaguanine. 6-Carboxy-5,6,7,8-tetrahydropterin <=> 7-Carboxy-7-carbaguanine + Ammonia (R10002, EC 4.3.99.3). Catalysed by 7-carboxy-7-deazaguanine synthase: queE (DK842_02475).
Step 7: 7-Carboxy-7-carbaguanine <=> 7-Cyano-7-carbaguanine. 2 ATP + Ammonia + 7-Carboxy-7-carbaguanine <=> 2 AMP + 2 Diphosphate + 7-Cyano-7-carbaguanine (R09978, EC 6.3.4.20). Catalysed by 7-cyano-7-deazaguanine synthase: queC (DK842_02465).
Step 8: 7-Cyano-7-carbaguanine <=> 7-Aminomethyl-7-carbaguanine. 7-Aminomethyl-7-carbaguanine + 2 NADP+ <=> 7-Cyano-7-carbaguanine + 2 NADPH + 2 H+ (R07605, EC 1.7.1.13). Catalysed by 7-cyano-7-deazaguanine reductase: DK842_03820.

Reaction sequence 17
Step 1: Oxaloacetate + Propanoyl-CoA <=> 2-Methylcitrate. 2-Methylcitrate + CoA <=> Propanoyl-CoA + Oxaloacetate + H2O (R00931, EC 2.3.3.5). Catalysed by 2-methylcitrate synthase: DK842_17410.
Step 2: 2-Methylcitrate <=> 2-Methyl-trans-aconitate. 2-Methylcitrate <=> 2-Methyl-trans-aconitate + H2O (R11263, EC 4.2.1.117). Catalysed by 2-methylcitrate dehydratase (2-methyl-trans-aconitate forming): acnD (DK842_17400).
Step 3: 2-Methyl-trans-aconitate <=> (Z)-But-2-ene-1,2,3-tricarboxylate (R11264, EC 5.3.3.-). Catalysed by 2-methylaconitate isomerase: DK842_17255, prpF (DK842_17395).
Step 4: (Z)-But-2-ene-1,2,3-tricarboxylate <=> (2S,3R)-3-Hydroxybutane-1,2,3-tricarboxylate. (2S,3R)-3-Hydroxybutane-1,2,3-tricarboxylate <=> (Z)-But-2-ene-1,2,3-tricarboxylate + H2O (R04425, EC 4.2.1.99). Catalysed by aconitate hydratase 2 / 2-methylisocitrate dehydratase: acnB; aconitate hydratase A / 2-methylisocitrate dehydratase: acnA.
Step 5: (2S,3R)-3-Hydroxybutane-1,2,3-tricarboxylate <=> Succinate. (2S,3R)-3-Hydroxybutane-1,2,3-tricarboxylate <=> Pyruvate + Succinate (R00409, EC 4.1.3.30). Catalysed by isocitrate/methylisocitrate lyase: DK842_15475; methylisocitrate lyase: DK842_17415.
Step 6: Succinate <=> Fumarate. Reaction R02164 (sdhA, sdhB, sdhC, sdhD, DK842_01710, DK842_01705, DK842_01700, DK842_01695), as in step 8 of reaction sequence 3.
Step 7: Fumarate <=> (S)-Malate. Reaction R01082 (DK842_02320, fumC), as in step 9 of reaction sequence 3.
Step 8: (S)-Malate <=> Oxaloacetate. Reaction R00342 (DK842_12865), as in step 10 of reaction sequence 3.

Reaction sequence 18
Step 1: Phosphoenolpyruvate + D-Erythrose 4-phosphate <=> 2-Dehydro-3-deoxy-D-arabino-heptonate 7-phosphate. Phosphoenolpyruvate + D-Erythrose 4-phosphate + H2O <=> 2-Dehydro-3-deoxy-D-arabino-heptonate 7-phosphate + Orthophosphate (R01826, EC 2.5.1.54). Catalysed by 3-deoxy-7-phosphoheptulonate synthase: DK842_08810, DK842_14965; 3-deoxy-7-phosphoheptulonate synthase: DK842_19105.
Step 2: 2-Dehydro-3-deoxy-D-arabino-heptonate 7-phosphate <=> 3-Dehydroquinate. 2-Dehydro-3-deoxy-D-arabino-heptonate 7-phosphate <=> 3-Dehydroquinate + Orthophosphate (R03083, EC 4.2.3.4). Catalysed by 3-dehydroquinate synthase: DK842_05235.
Step 3: 3-Dehydroquinate <=> 3-Dehydroshikimate. 3-Dehydroquinate <=> 3-Dehydroshikimate + H2O (R03084, EC 4.2.1.10). Catalysed by 3-dehydroquinate dehydratase II: aroQ (DK842_12465).
Step 4: 3-Dehydroshikimate <=> Shikimate. Shikimate + NADP+ <=> 3-Dehydroshikimate + NADPH + H+ (R02413, EC 1.1.1.25). Catalysed by shikimate dehydrogenase: DK842_03015.
Step 5: Shikimate <=> Shikimate 3-phosphate. ATP + Shikimate <=> ADP + Shikimate 3-phosphate (R02412, EC 2.7.1.71). Catalysed by shikimate kinase: DK842_05230.
Step 6: Shikimate 3-phosphate <=> 5-O-(1-Carboxyvinyl)-3-phosphoshikimate. Phosphoenolpyruvate + Shikimate 3-phosphate <=> Orthophosphate + 5-O-(1-Carboxyvinyl)-3-phosphoshikimate (R03460, EC 2.5.1.19). Catalysed by 3-phosphoshikimate 1-carboxyvinyltransferase: aroA (DK842_22285).
Step 7: 5-O-(1-Carboxyvinyl)-3-phosphoshikimate <=> Chorismate. 5-O-(1-Carboxyvinyl)-3-phosphoshikimate <=> Chorismate + Orthophosphate (R01714, EC 4.2.3.5). Catalysed by chorismate synthase: DK842_13500.

Reaction sequence 19
Step 1: L-Glutamine <=> Carbamoyl phosphate. 2 ATP + L-Glutamine + HCO3- + H2O <=> 2 ADP + Orthophosphate + L-Glutamate + Carbamoyl phosphate (R00575, EC 6.3.5.5). Catalysed by carbamoyl-phosphate synthase large subunit: carB (DK842_04170); carbamoyl-phosphate synthase small subunit: DK842_04180.
Step 2: Carbamoyl phosphate <=> N-Carbamoyl-L-aspartate. Carbamoyl phosphate + L-Aspartate <=> Orthophosphate + N-Carbamoyl-L-aspartate (R01397, EC 2.1.3.2). Catalysed by aspartate carbamoyltransferase catalytic subunit: DK842_07510; aspartate carbamoyltransferase regulatory subunit: DK842_07505.
Step 3: N-Carbamoyl-L-aspartate <=> (S)-Dihydroorotate. (S)-Dihydroorotate + H2O <=> N-Carbamoyl-L-aspartate (R01993, EC 3.5.2.3). Catalysed by dihydroorotase: DK842_09670.
Step 4: (S)-Dihydroorotate <=> Orotate. (S)-Dihydroorotate + Fumarate <=> Orotate + Succinate (R01867, EC 1.3.98.1). Catalysed by dihydroorotate dehydrogenase (fumarate): DK842_02830. Alternatively: (S)-Dihydroorotate + Quinone <=> Orotate + Hydroquinone (R01868, EC 1.3.5.2). Catalysed by dihydroorotate dehydrogenase: DK842_16225.
Step 5: Orotate + 5-Phospho-alpha-D-ribose 1-diphosphate <=> Orotidine 5'-phosphate. Orotidine 5'-phosphate + Diphosphate <=> Orotate + 5-Phospho-alpha-D-ribose 1-diphosphate (R01870, EC 2.4.2.10). Catalysed by orotate phosphoribosyltransferase: DK842_10120.
Step 6: Orotidine 5'-phosphate <=> UMP. Orotidine 5'-phosphate <=> UMP + CO2 (R00965, EC 4.1.1.23). Catalysed by orotidine-5'-phosphate decarboxylase: DK842_22255.

Reaction sequence 20
Step 1: D-Fructose 6-phosphate <=> D-Glucosamine 6-phosphate. L-Glutamine + D-Fructose 6-phosphate <=> L-Glutamate + D-Glucosamine 6-phosphate (R00768, EC 2.6.1.16). Catalysed by glutamine---fructose-6-phosphate transaminase (isomerizing): glmS (DK842_05925), DK842_06485.
Step 2: D-Glucosamine 6-phosphate <=> alpha-D-Glucosamine 1-phosphate. alpha-D-Glucosamine 1-phosphate <=> D-Glucosamine 6-phosphate (R02060, EC 5.4.2.10). Catalysed by phosphoglucosamine mutase: DK842_04135.
Step 3: alpha-D-Glucosamine 1-phosphate <=> N-Acetyl-alpha-D-glucosamine 1-phosphate. Acetyl-CoA + alpha-D-Glucosamine 1-phosphate <=> CoA + N-Acetyl-alpha-D-glucosamine 1-phosphate (R05332, EC 2.3.1.157). Catalysed by bifunctional UDP-N-acetylglucosamine pyrophosphorylase / glucosamine-1-phosphate N-acetyltransferase: DK842_00435, glmU (DK842_05955).
Step 4: N-Acetyl-alpha-D-glucosamine 1-phosphate <=> UDP-N-acetyl-alpha-D-glucosamine. UTP + N-Acetyl-alpha-D-glucosamine 1-phosphate <=> Diphosphate + UDP-N-acetyl-alpha-D-glucosamine (R00416, EC 2.7.7.23). Catalysed by bifunctional UDP-N-acetylglucosamine pyrophosphorylase / glucosamine-1-phosphate N-acetyltransferase: DK842_00435, glmU.
Step 5: UDP-N-acetyl-alpha-D-glucosamine <=> UDP-N-acetyl-3-(1-carboxyvinyl)-D-glucosamine. Phosphoenolpyruvate + UDP-N-acetyl-alpha-D-glucosamine <=> UDP-N-acetyl-3-(1-carboxyvinyl)-D-glucosamine + Orthophosphate (R00660, EC 2.5.1.7). Catalysed by UDP-N-acetylglucosamine 1-carboxyvinyltransferase: murA (DK842_07125).
Step 6: UDP-N-acetyl-3-(1-carboxyvinyl)-D-glucosamine <=> UDP-N-acetylmuramate. UDP-N-acetylmuramate + NAD+ <=> UDP-N-acetyl-3-(1-carboxyvinyl)-D-glucosamine + NADH + H+ (R03191, EC 1.3.1.98). Catalysed by UDP-N-acetylmuramate dehydrogenase: DK842_22550. Alternatively: UDP-N-acetylmuramate + NADP+ <=> UDP-N-acetyl-3-(1-carboxyvinyl)-D-glucosamine + NADPH + H+ (R03192, EC 1.3.1.98). Catalysed by UDP-N-acetylmuramate dehydrogenase: DK842_22550.

Reaction sequence 21
Step 1: Chorismate <=> Anthranilate. Chorismate + Ammonia <=> Anthranilate + Pyruvate + H2O (R00985, EC 4.1.3.27). Catalysed by anthranilate synthase component I: DK842_18215; anthranilate synthase component II: DK842_17710; anthranilate synthase: DK842_06430. Alternatively: Chorismate + L-Glutamine <=> Anthranilate + Pyruvate + L-Glutamate (R00986, EC 4.1.3.27). Catalysed by anthranilate synthase component I: DK842_18215; anthranilate synthase component II: DK842_17710; anthranilate synthase: DK842_06430.
Step 2: Anthranilate <=> N-(5-Phospho-D-ribosyl)anthranilate. N-(5-Phospho-D-ribosyl)anthranilate + Diphosphate <=> Anthranilate + 5-Phospho-alpha-D-ribose 1-diphosphate (R01073, EC 2.4.2.18). Catalysed by anthranilate phosphoribosyltransferase: trpD (DK842_17700).
Step 3: N-(5-Phospho-D-ribosyl)anthranilate <=> 1-(2-Carboxyphenylamino)-1-deoxy-D-ribulose 5-phosphate (R03509, EC 5.3.1.24). Catalysed by phosphoribosylanthranilate isomerase: DK842_20735.
Step 4: 1-(2-Carboxyphenylamino)-1-deoxy-D-ribulose 5-phosphate <=> Indoleglycerol phosphate. 1-(2-Carboxyphenylamino)-1-deoxy-D-ribulose 5-phosphate <=> Indoleglycerol phosphate + CO2 + H2O (R03508, EC 4.1.1.48). Catalysed by indole-3-glycerol phosphate synthase: DK842_20490.
Step 5: Indoleglycerol phosphate <=> L-Tryptophan. L-Serine + Indoleglycerol phosphate <=> L-Tryptophan + D-Glyceraldehyde 3-phosphate + H2O (R02722, EC 4.2.1.20). Catalysed by tryptophan synthase alpha chain: DK842_20725; tryptophan synthase beta chain: trpB (DK842_20730).

Reaction sequence 22
Step 1: L-Glutamate <=> N-Acetyl-L-glutamate. Acetyl-CoA + L-Glutamate <=> CoA + N-Acetyl-L-glutamate (R00259, EC 2.3.1.1). Catalysed by glutamate N-acetyltransferase / amino-acid N-acetyltransferase: argJ (DK842_06925); amino-acid N-acetyltransferase: DK842_01640.
Step 2: N-Acetyl-L-glutamate <=> N-Acetyl-L-glutamate 5-phosphate. ATP + N-Acetyl-L-glutamate <=> ADP + N-Acetyl-L-glutamate 5-phosphate (R02649, EC 2.7.2.8). Catalysed by acetylglutamate kinase: argB (DK842_04660).
Step 3: N-Acetyl-L-glutamate 5-phosphate <=> N-Acetyl-L-glutamate 5-semialdehyde. N-Acetyl-L-glutamate 5-semialdehyde + Orthophosphate + NADP+ <=> N-Acetyl-L-glutamate 5-phosphate + NADPH + H+ (R03443, EC 1.2.1.38). Catalysed by N-acetyl-gamma-glutamyl-phosphate reductase: DK842_03545.
Step 4: N-Acetyl-L-glutamate 5-semialdehyde <=> N-Acetylornithine. N-Acetylornithine + 2-Oxoglutarate <=> N-Acetyl-L-glutamate 5-semialdehyde + L-Glutamate (R02283, EC 2.6.1.11). Catalysed by acetylornithine/N-succinyldiaminopimelate aminotransferase: DK842_13525.
Step 5: N-Acetylornithine <=> L-Ornithine. N-Acetylornithine + H2O <=> Acetate + L-Ornithine (R00669, EC 3.5.1.16). Catalysed by acetylornithine deacetylase: argE (DK842_19210). Alternatively: N-Acetylornithine + L-Glutamate <=> L-Ornithine + N-Acetyl-L-glutamate (R02282, EC 2.3.1.35). Catalysed by glutamate N-acetyltransferase / amino-acid N-acetyltransferase: argJ.

Reaction sequence 23
Step 1: Acetyl-CoA + Oxaloacetate <=> Citrate. Reaction R00351 (gltA, DK842_17410), as in step 1 of reaction sequence 3.
Step 2: Citrate <=> cis-Aconitate. Reaction R01325 (acnA, acnB), as in step 2 of reaction sequence 3.
Step 3: cis-Aconitate <=> Isocitrate. Reaction R01900 (acnA, acnB), as in step 2 of reaction sequence 3.
Step 4: Isocitrate <=> Glyoxylate. Isocitrate <=> Succinate + Glyoxylate (R00479, EC 4.1.3.1). Catalysed by isocitrate/methylisocitrate lyase: DK842_15475.
Step 5: Acetyl-CoA + Glyoxylate <=> (S)-Malate. (S)-Malate + CoA <=> Acetyl-CoA + H2O + Glyoxylate (R00472, EC 2.3.3.9). Catalysed by malate synthase: DK842_01375.
Step 6: (S)-Malate <=> Oxaloacetate. Reaction R00342 (DK842_12865), as in step 10 of reaction sequence 3.

Reaction sequence 24
Step 1: L-Aspartate <=> 4-Phospho-L-aspartate. Reaction R00480 (DK842_12625), as in step 1 of reaction sequence 8.
Step 2: 4-Phospho-L-aspartate <=> L-Aspartate 4-semialdehyde. Reaction R02291 (DK842_20755, asd), as in step 2 of reaction sequence 8.
Step 3: L-Aspartate 4-semialdehyde <=> L-Homoserine. L-Homoserine + NAD+ <=> L-Aspartate 4-semialdehyde + NADH + H+ (R01773, EC 1.1.1.3). Catalysed by homoserine dehydrogenase: DK842_12515. Alternatively: L-Homoserine + NADP+ <=> L-Aspartate 4-semialdehyde + NADPH + H+ (R01775, EC 1.1.1.3). Catalysed by homoserine dehydrogenase: DK842_12515.
Step 4: L-Homoserine <=> O-Phospho-L-homoserine. ATP + L-Homoserine <=> ADP + O-Phospho-L-homoserine (R01771, EC 2.7.1.39). Catalysed by homoserine kinase type II: DK842_05435.
Step 5: O-Phospho-L-homoserine <=> L-Threonine. O-Phospho-L-homoserine + H2O <=> L-Threonine + Orthophosphate (R01466, EC 4.2.3.1). Catalysed by threonine synthase: DK842_12525.

Reaction sequence 25
Step 1: UDP <=> dUDP. Reaction R02018 (DK842_14860, DK842_18785, DK842_18765), as in step 7 of reaction sequence 13.
Step 2: dUDP <=> dUTP. Reaction R02331 (DK842_02710), as in step 8 of reaction sequence 13.

This pathway is Metabolic pathways - Chromobacterium phragmitis IIBBL 112-1.
KEGG pathway chri01100
